One subsystem of Gut microbiome atlas model msp_0012, a genome-scale metabolic model of Parabacteroides distasonis (metagenomic species pangenome msp_0012): 16 reactions.
The model file names no subsystems; reactions are grouped by the subsystem or pathway that their identifiers have in BiGG, VMH, KEGG or MetaCyc, so a group may be only a fragment of its pathway.

1. NAD+ phosphohydrolase, EC 3.6.1.22, 3.6.1.9
   H2O + NAD -> AMP + Nicotinamide ribonucleotide  (cytosol)

2. ATP:nicotinamide-nucleotide adenylyltransferase, EC 2.7.7.1, 2.7.7.18
   ATP + Nicotinamide ribonucleotide <-> NAD + PPi  (cytosol)

3. Nicotinamide-D-ribonucleotide amidohydrolase, EC 3.5.1.42
   H2O + Nicotinamide ribonucleotide -> NH3 + Nicotinate ribonucleotide  (cytosol)

4. ATP:nicotinamide-nucleotide adenylyltransferase, EC 2.7.7.1, 2.7.7.18
   ATP + Nicotinate ribonucleotide <-> PPi + Deamido-NAD  (cytosol)

5. Deamino-NAD+:ammonia ligase (AMP-forming), EC 6.3.1.5
   ATP + NH3 + Deamido-NAD -> NAD + PPi + AMP  (cytosol)

6. Deamido-NAD+:L-glutamine amido-ligase (AMP-forming), EC 6.3.5.1
   H2O + ATP + L-Glutamine + Deamido-NAD -> NAD + PPi + AMP + L-Glutamate  (cytosol)

7. Deamino-NAD+ nucleotidohydrolase, EC 3.6.1.9, 3.6.1.22
   H2O + Deamido-NAD -> AMP + Nicotinate ribonucleotide  (cytosol)

8. Nicotinate D-ribonucleotide phosphohydrolase, EC 3.1.3.5
   H2O + Nicotinate ribonucleotide -> Phosphate + H+ + Nicotinate D-ribonucleoside  (cytosol)

9. Nicotinate D-ribonucleoside:orthophosphate ribosyltransferase, EC 2.4.2.1
   Phosphate + Nicotinate D-ribonucleoside <-> Niacin + Ribose 1-phosphate  (cytosol)

10. N-Ribosylnicotinamide:orthophosphate ribosyltransferase, EC 2.4.2.1
   Phosphate + N-Ribosylnicotinamide <-> Nicotinamide + Ribose 1-phosphate  (cytosol)

11. Nicotinamide amidohydrolase, EC 3.5.1.19
   H2O + Nicotinamide -> NH3 + Niacin  (cytosol)

12. Nicotinate-nucleotide:pyrophosphate phosphoribosyltransferase, EC 2.4.2.19
   CO2 + PPi + Nicotinate ribonucleotide <-> 2 H+ + PRPP + Quinolinate  (cytosol)

13. Nicotinamide ribonucleotide phosphohydrolase, EC 3.1.3.5
   H2O + Nicotinamide ribonucleotide -> Phosphate + H+ + N-Ribosylnicotinamide  (cytosol)

14. ATP:NAD+ 2'-phosphotransferase, EC 2.7.1.23
   ATP + NAD -> NADP + ADP  (cytosol)

15. L-aspartate oxidase, EC 1.4.3.16
   O2 + L-Aspartate -> H2O2 + H+ + Iminoaspartate  (cytosol)

16. quinolinate synthase, EC 2.5.1.72
   Glycerone-phosphate + Iminoaspartate -> 2 H2O + Phosphate + H+ + Quinolinate  (cytosol)

Subsystem: Nicotinate and nicotinamide metabolism